One subsystem of Parabacteroides distasonis ATCC 8503 (cgj-tang/MAMBO_MCMC_run), a genome-scale metabolic model of Parabacteroides distasonis ATCC 8503: 6 reactions and 14 genes.
The model file names no subsystems; reactions are grouped by the subsystem or pathway that their identifiers have in BiGG, VMH, KEGG or MetaCyc, so a group may be only a fragment of its pathway.

1. adenosylhomocysteinase, EC 3.3.1.1
   S-Adenosyl-L-homocysteine + H2O <-> Adenosine + L-homocysteine  (cytosol)
   Genes: 435591.18.peg.2811

2. 5-MethyltetrahydrofolateL-homocysteine S-methyltransferase, EC 2.1.1.13
   5-Methyltetrahydrofolate + L-homocysteine <-> H+ + L-methionine + 5,6,7,8-Tetrahydrofolate  (cytosol)
   Genes: 435591.18.peg.412

3. L-methionine-S-oxide reductase, reversible, EC 1.8.4.13, 1.8.4.14
   L-Methionine Sulfoxide + Reduced thioredoxin <-> H2O + L-methionine + Oxidized thioredoxin  (cytosol)
   Genes: 435591.18.peg.2069

4. cysteine synthase (Thiosulfate), EC 2.5.1.47
   O-Acetyl-L-serine + Reduced thioredoxin + thiosulfate(2-) <-> acetate + L-cysteine + H+ + Sulfite + Oxidized thioredoxin  (cytosol)
   Genes: 435591.18.peg.993

5. Serine acetyltransferase (EC 2.3.1.30)
   Acetyl-CoA + L-serine -> O-Acetyl-L-serine + CoA  (cytosol)
   Genes: 435591.18.peg.1073 or 435591.18.peg.1307 or 435591.18.peg.1439 or 435591.18.peg.1898 or 435591.18.peg.2223 or 435591.13.peg.29 or 435591.18.peg.3133 or 435591.13.peg.3377 or 435591.18.peg.3707

6. L-serine ammonia-lyase Glycine, serine and threonine metabolism EC:4.3.1.17
   L-serine -> Ammonium + pyruvate  (cytosol)
   Genes: 435591.18.peg.1367

Subsystem: Methionine and cysteine metabolism